A KEGG organism pathway
Organism: Chryseobacterium gambrini (Prokaryotes > Bacteria > Bacteroidota > Chryseobacterium)
The steps and any description are KEGG's general ones. This genome's genes are matched to them by orthology.
Only part of this genome's gene assignments is listed here.

[Reaction sequence 1]
1) L-Aspartate => Iminoaspartate. L-Aspartate + Oxygen <=> Iminoaspartate + Hydrogen peroxide (R00481, EC 1.4.3.16). Catalysed by L-aspartate oxidase: nadB (PFY09_14450).
2) Iminoaspartate => Quinolinate. Quinolinate + 2 H2O + Orthophosphate <=> Iminoaspartate + Glycerone phosphate (R04292, EC 2.5.1.72). Catalysed by quinolinate synthase: nadA (PFY09_08920).
3) Quinolinate => Nicotinate D-ribonucleotide. Nicotinate D-ribonucleotide + Diphosphate + CO2 <=> Quinolinate + 5-Phospho-alpha-D-ribose 1-diphosphate (R03348, EC 2.4.2.19). Catalysed by nicotinate-nucleotide pyrophosphorylase (carboxylating): nadC (PFY09_14440).
4) Nicotinate D-ribonucleotide => Deamino-NAD+. ATP + Nicotinate D-ribonucleotide <=> Diphosphate + Deamino-NAD+ (R03005, EC 2.7.7.18). Catalysed by nicotinate-nucleotide adenylyltransferase: nadD (PFY09_15360).
5) Deamino-NAD+ => NAD+. ATP + Deamino-NAD+ + Ammonia <=> AMP + Diphosphate + NAD+ (R00189, EC 6.3.1.5). Catalysed by NAD+ synthase: nadE (PFY09_07075).

[Reaction sequence 2 (genes listed for only part of it)]
1) Pantothenate => D-4'-Phosphopantothenate. Reaction R03018.
2) D-4'-Phosphopantothenate => (R)-4'-Phosphopantothenoyl-L-cysteine. CTP + D-4'-Phosphopantothenate + L-Cysteine <=> CMP + Diphosphate + (R)-4'-Phosphopantothenoyl-L-cysteine (R04231, EC 6.3.2.5). Catalysed by phosphopantothenoylcysteine decarboxylase / phosphopantothenate---cysteine ligase: coaBC (PFY09_13865).
3) (R)-4'-Phosphopantothenoyl-L-cysteine => Pantetheine 4'-phosphate. (R)-4'-Phosphopantothenoyl-L-cysteine <=> Pantetheine 4'-phosphate + CO2 (R03269, EC 4.1.1.36). Catalysed by phosphopantothenoylcysteine decarboxylase / phosphopantothenate---cysteine ligase: coaBC.
4) Pantetheine 4'-phosphate => Dephospho-CoA. ATP + Pantetheine 4'-phosphate <=> Diphosphate + Dephospho-CoA (R03035, EC 2.7.7.3). Catalysed by pantetheine-phosphate adenylyltransferase: coaD (PFY09_16435).
5) Dephospho-CoA => CoA. ATP + Dephospho-CoA <=> ADP + CoA (R00130, EC 2.7.1.24). Catalysed by dephospho-CoA kinase: coaE (PFY09_10055).

[Reaction sequence 3]
1) Octanoyl-[acp] => [Lipoyl-carrier protein E2]-N6-octanoyl-L-lysine. Octanoyl-[acp] + Lipoyl-carrier protein E2 <=> [Lipoyl-carrier protein E2]-N6-octanoyl-L-lysine + Acyl-carrier protein (R12427, EC 2.3.1.181). Catalysed by lipoyl(octanoyl) transferase: lipB (PFY09_20495).
2) [Lipoyl-carrier protein E2]-N6-octanoyl-L-lysine => Enzyme N6-(dihydrolipoyl)lysine. [Lipoyl-carrier protein E2]-N6-octanoyl-L-lysine + [Fe-S] cluster scaffold protein carrying a [4Fe-4S]2+ cluster + 2 S-Adenosyl-L-methionine + 2 Reduced [2Fe-2S] ferredoxin + 8 H+ <=> Enzyme N6-(dihydrolipoyl)lysine + [Fe-S] cluster scaffold protein + 2 Hydrogen sulfide + 4 Fe2+ + 2 L-Methionine + 2 5'-Deoxyadenosine + 2 Oxidized [2Fe-2S] ferredoxin (R12423, EC 2.8.1.8). Catalysed by lipoyl synthase: lipA (PFY09_06855).
3) From the substrate of step 1: Octanoyl-[acp] => [Glycine cleavage system H]-N6-octanoyl-L-lysine. Octanoyl-[acp] + Glycine cleavage system H <=> [Glycine cleavage system H]-N6-octanoyl-L-lysine + Acyl-carrier protein (R12428, EC 2.3.1.181). Catalysed by lipoyl(octanoyl) transferase: lipB.
4) [Glycine cleavage system H]-N6-octanoyl-L-lysine => Dihydrolipoylprotein. [Glycine cleavage system H]-N6-octanoyl-L-lysine + [Fe-S] cluster scaffold protein carrying a [4Fe-4S]2+ cluster + 2 S-Adenosyl-L-methionine + 2 Reduced [2Fe-2S] ferredoxin + 8 H+ <=> Dihydrolipoylprotein + [Fe-S] cluster scaffold protein + 2 Hydrogen sulfide + 4 Fe2+ + 2 L-Methionine + 2 5'-Deoxyadenosine + 2 Oxidized [2Fe-2S] ferredoxin (R12424, EC 2.8.1.8). Catalysed by lipoyl synthase: lipA.

[Reaction sequence 4 (genes listed for only part of it)]
1) Pimeloyl-[acyl-carrier protein] => 8-Amino-7-oxononanoate. Reaction R10124.
2) New starting compound: Pimeloyl-CoA => 8-Amino-7-oxononanoate. Reaction R03210.
3) 8-Amino-7-oxononanoate => 7,8-Diaminononanoate. S-Adenosyl-L-methionine + 8-Amino-7-oxononanoate <=> S-Adenosyl-4-methylthio-2-oxobutanoate + 7,8-Diaminononanoate (R03231, EC 2.6.1.62). Catalysed by adenosylmethionine---8-amino-7-oxononanoate aminotransferase: bioA (PFY09_02580).
4) 7,8-Diaminononanoate => Dethiobiotin. ATP + 7,8-Diaminononanoate + CO2 <=> ADP + Orthophosphate + Dethiobiotin (R03182, EC 6.3.3.3). Catalysed by dethiobiotin synthetase: bioD (PFY09_02570).
5) Dethiobiotin => Biotin. Dethiobiotin + Sulfur donor + 2 S-Adenosyl-L-methionine + 2 e- + 2 H+ <=> Biotin + 2 L-Methionine + 2 5'-Deoxyadenosine (R01078, EC 2.8.1.6). Catalysed by biotin synthase: bioB (PFY09_02575).

[Reaction sequence 5 (genes listed for only part of it)]
1) L-Glutamate => L-Glutamyl-tRNA(Glu). tRNA(Glu) + L-Glutamate + ATP <=> L-Glutamyl-tRNA(Glu) + Diphosphate + AMP (R05578, EC 6.1.1.17). Catalysed by glutamyl-tRNA synthetase: gltX (PFY09_10685).
2) L-Glutamyl-tRNA(Glu) => (S)-4-Amino-5-oxopentanoate. L-Glutamyl-tRNA(Glu) + NADPH + H+ <=> (S)-4-Amino-5-oxopentanoate + tRNA(Glu) + NADP+ (R04109, EC 1.2.1.70). Catalysed by glutamyl-tRNA reductase: hemA (PFY09_13940).
3) (S)-4-Amino-5-oxopentanoate => 5-Aminolevulinate. 5-Aminolevulinate <=> (S)-4-Amino-5-oxopentanoate (R02272, EC 5.4.3.8). Catalysed by glutamate-1-semialdehyde 2,1-aminomutase: hemL (PFY09_06935).
4) 5-Aminolevulinate => Porphobilinogen. 2 5-Aminolevulinate <=> Porphobilinogen + 2 H2O (R00036, EC 4.2.1.24). Catalysed by porphobilinogen synthase: hemB (PFY09_07590).
5) Porphobilinogen => Hydroxymethylbilane. 4 Porphobilinogen + H2O <=> Hydroxymethylbilane + 4 Ammonia (R00084, EC 2.5.1.61). Catalysed by hydroxymethylbilane synthase: hemC (PFY09_13935).
6) Hydroxymethylbilane => Uroporphyrinogen III. Hydroxymethylbilane <=> Uroporphyrinogen III + H2O (R03165, EC 4.2.1.75). Catalysed by uroporphyrinogen-III synthase: PFY09_14245.
7) Uroporphyrinogen III => Coproporphyrinogen III. Uroporphyrinogen III <=> Coproporphyrinogen III + 4 CO2 (R03197, EC 4.1.1.37). Catalysed by uroporphyrinogen decarboxylase: hemE (PFY09_13915).
8) Coproporphyrinogen III => Protoporphyrinogen IX. Coproporphyrinogen III + 2 S-Adenosyl-L-methionine <=> Protoporphyrinogen IX + 2 CO2 + 2 L-Methionine + 2 5'-Deoxyadenosine (R06895, EC 1.3.98.3). Catalysed by oxygen-independent coproporphyrinogen III oxidase: hemN (PFY09_00375).
9) Protoporphyrinogen IX => Protoporphyrin. Reaction R03222 or R09489 or R12605.
10) Protoporphyrin => Heme. Protoporphyrin + Fe2+ <=> Heme + 2 H+ (R00310, EC 4.98.1.1). Catalysed by protoporphyrin/coproporphyrin ferrochelatase: hemH (PFY09_08795).

[Reaction sequence 6 (genes listed for only part of it)]
1) L-Valine <=> 3-Methyl-2-oxobutanoic acid. L-Valine + 2-Oxoglutarate <=> 3-Methyl-2-oxobutanoic acid + L-Glutamate (R01214, EC 2.6.1.42). Catalysed by branched-chain amino acid aminotransferase: PFY09_00120, PFY09_01410.
2) 3-Methyl-2-oxobutanoic acid => 2-Dehydropantoate. 5,10-Methylenetetrahydrofolate + 3-Methyl-2-oxobutanoic acid + H2O <=> Tetrahydrofolate + 2-Dehydropantoate (R01226, EC 2.1.2.11). Catalysed by 3-methyl-2-oxobutanoate hydroxymethyltransferase: panB (PFY09_11615).
3) 2-Dehydropantoate => (R)-Pantoate. Reaction R02472.
4) New starting compound: L-Aspartate => beta-Alanine. Reaction R00489.
5) (R)-Pantoate + beta-Alanine => Pantothenate. ATP + (R)-Pantoate + beta-Alanine <=> AMP + Diphosphate + Pantothenate (R02473, EC 6.3.2.1). Catalysed by pantoate--beta-alanine ligase: panC (PFY09_17845).

[Further reactions]
* Isochorismate => 2-Succinyl-5-enolpyruvyl-6-hydroxy-3-cyclohexene-1-carboxylate. Isochorismate + 2-Oxoglutarate <=> 2-Succinyl-5-enolpyruvyl-6-hydroxy-3-cyclohexene-1-carboxylate + CO2 (R08165, EC 2.2.1.9). Catalysed by 2-succinyl-5-enolpyruvyl-6-hydroxy-3-cyclohexene-1-carboxylate synthase: menD (PFY09_13580).
* 1,4-Dihydroxy-2-naphthoyl-CoA => 1,4-Dihydroxy-2-naphthoate. 1,4-Dihydroxy-2-naphthoyl-CoA + H2O <=> 1,4-Dihydroxy-2-naphthoate + CoA (R07262, EC 3.1.2.28). Catalysed by 1,4-dihydroxy-2-naphthoyl-CoA hydrolase: PFY09_19530.
* Malonyl-[acp] methyl ester => 3-Ketoglutaryl-[acp] methyl ester. Malonyl-[acp] methyl ester + Malonyl-[acyl-carrier protein] <=> 3-Ketoglutaryl-[acp] methyl ester + CO2 + Acyl-carrier protein (R10115, EC 2.3.1.41). Catalysed by 3-oxoacyl-[acyl-carrier-protein] synthase I: PFY09_11355.
* 3-Ketoglutaryl-[acp] methyl ester => 3-Hydroxyglutaryl-[acp] methyl ester. 3-Ketoglutaryl-[acp] methyl ester + NADPH + H+ <=> 3-Hydroxyglutaryl-[acp] methyl ester + NADP+ (R10116, EC 1.1.1.100). Catalysed by 3-oxoacyl-[acyl-carrier protein] reductase: fabG (PFY09_11360), fabG (PFY09_12835).
* Glutaryl-[acp] methyl ester => 3-Ketopimeloyl-[acp] methyl ester. Glutaryl-[acp] methyl ester + Malonyl-[acyl-carrier protein] <=> 3-Ketopimeloyl-[acp] methyl ester + CO2 + Acyl-carrier protein (R10119, EC 2.3.1.41). Catalysed by 3-oxoacyl-[acyl-carrier-protein] synthase I: PFY09_11355.
* 3-Ketopimeloyl-[acp] methyl ester => 3-Hydroxypimeloyl-[acp] methyl ester. 3-Ketopimeloyl-[acp] methyl ester + NADPH + H+ <=> 3-Hydroxypimeloyl-[acp] methyl ester + NADP+ (R10120, EC 1.1.1.100). Catalysed by 3-oxoacyl-[acyl-carrier protein] reductase: fabG.
* GTP => 2,5-Diamino-6-(5-phospho-D-ribosylamino)pyrimidin-4(3H)-one. GTP + 4 H2O <=> Formate + 2,5-Diamino-6-(5-phospho-D-ribosylamino)pyrimidin-4(3H)-one + 2 Orthophosphate (R00425, EC 3.5.4.25). Catalysed by GTP cyclohydrolase II: ribA (PFY09_04170), ribA (PFY09_15635); 3,4-dihydroxy 2-butanone 4-phosphate synthase / GTP cyclohydrolase II: ribB (PFY09_08720).
* 2,5-Diamino-6-(5-phospho-D-ribosylamino)pyrimidin-4(3H)-one => 5-Amino-6-(5'-phosphoribosylamino)uracil. 2,5-Diamino-6-(5-phospho-D-ribosylamino)pyrimidin-4(3H)-one + H2O <=> 5-Amino-6-(5'-phosphoribosylamino)uracil + Ammonia (R03459, EC 3.5.4.26). Catalysed by diaminohydroxyphosphoribosylaminopyrimidine deaminase / 5-amino-6-(5-phosphoribosylamino)uracil reductase: ribD (PFY09_16680).
* 5-Amino-6-(5'-phosphoribosylamino)uracil => 5-Amino-6-(5'-phospho-D-ribitylamino)uracil. 5-Amino-6-(5'-phospho-D-ribitylamino)uracil + NADP+ <=> 5-Amino-6-(5'-phosphoribosylamino)uracil + NADPH + H+ (R03458, EC 1.1.1.193). Catalysed by diaminohydroxyphosphoribosylaminopyrimidine deaminase / 5-amino-6-(5-phosphoribosylamino)uracil reductase: ribD.
* D-Ribulose 5-phosphate => L-3,4-Dihydroxybutan-2-one 4-phosphate. D-Ribulose 5-phosphate <=> L-3,4-Dihydroxybutan-2-one 4-phosphate + Formate (R07281, EC 4.1.99.12). Catalysed by 3,4-dihydroxy 2-butanone 4-phosphate synthase / GTP cyclohydrolase II: ribB.
* 5-Amino-6-(1-D-ribitylamino)uracil + L-3,4-Dihydroxybutan-2-one 4-phosphate => 6,7-Dimethyl-8-(D-ribityl)lumazine. 5-Amino-6-(1-D-ribitylamino)uracil + L-3,4-Dihydroxybutan-2-one 4-phosphate <=> 6,7-Dimethyl-8-(D-ribityl)lumazine + 2 H2O + Orthophosphate (R04457, EC 2.5.1.78). Catalysed by 6,7-dimethyl-8-ribityllumazine synthase: ribH (PFY09_12100).
* Riboflavin => FMN. ATP + Riboflavin <=> ADP + FMN (R00549, EC 2.7.1.26). Catalysed by riboflavin kinase / FMN adenylyltransferase: PFY09_02855.
* FMN => FAD. ATP + FMN <=> Diphosphate + FAD (R00161, EC 2.7.7.2). Catalysed by riboflavin kinase / FMN adenylyltransferase: PFY09_02855.
* L-Tyrosine => Iminoglycine. L-Tyrosine + S-Adenosyl-L-methionine + Reduced acceptor <=> Iminoglycine + 4-Cresol + 5'-Deoxyadenosine + L-Methionine + Acceptor (R10246, EC 4.1.99.19). Catalysed by 2-iminoacetate synthase: thiH (PFY09_11560).
* 1-Deoxy-D-xylulose 5-phosphate + Iminoglycine + Thiocarboxy-[sulfur-carrier protein] => 2-[(2R,5Z)-2-Carboxy-4-methylthiazol-5(2H)-ylidene]ethyl phosphate. 1-Deoxy-D-xylulose 5-phosphate + Iminoglycine + Thiocarboxy-[sulfur-carrier protein] <=> 2-[(2R,5Z)-2-Carboxy-4-methylthiazol-5(2H)-ylidene]ethyl phosphate + Sulfur-carrier protein + 2 H2O (R10247, EC 2.8.1.10). Catalysed by thiazole synthase: PFY09_11565.
* Aminoimidazole ribotide => 4-Amino-2-methyl-5-(phosphooxymethyl)pyrimidine. Aminoimidazole ribotide + S-Adenosyl-L-methionine <=> 4-Amino-2-methyl-5-(phosphooxymethyl)pyrimidine + 5'-Deoxyadenosine + L-Methionine + Formate + CO (R03472, EC 4.1.99.17). Catalysed by phosphomethylpyrimidine synthase: thiC (PFY09_11585).
* Thiamin monophosphate => Thiamin diphosphate. ATP + Thiamin monophosphate <=> ADP + Thiamin diphosphate (R00617, EC 2.7.4.16). Catalysed by thiamine-monophosphate kinase: thiL (PFY09_12395).
* 1,4-Dihydroxy-2-naphthoate + all-trans-Polyprenyl diphosphate => Demethylmenaquinol. all-trans-Polyprenyl diphosphate + 1,4-Dihydroxy-2-naphthoate <=> Demethylmenaquinol + Diphosphate + CO2 (R10757, EC 2.5.1.74). Catalysed by 1,4-dihydroxy-2-naphthoate polyprenyltransferase: menA (PFY09_02950).
* Demethylmenaquinol => Menaquinol. Demethylmenaquinol + S-Adenosyl-L-methionine <=> Menaquinol + S-Adenosyl-L-homocysteine (R09736, EC 2.1.1.163). Catalysed by demethylmenaquinone methyltransferase / 2-methoxy-6-polyprenyl-1,4-benzoquinol methylase: ubiE (PFY09_20660).
* 2-Methoxy-6-all-trans-polyprenyl-1,4-benzoquinol => 5-Methoxy-2-methyl-3-(all-trans-polyprenyl)benzene-1,4-diol. S-Adenosyl-L-methionine + 2-Methoxy-6-all-trans-polyprenyl-1,4-benzoquinol <=> S-Adenosyl-L-homocysteine + 5-Methoxy-2-methyl-3-(all-trans-polyprenyl)benzene-1,4-diol (R09737, EC 2.1.1.201). Catalysed by demethylmenaquinone methyltransferase / 2-methoxy-6-polyprenyl-1,4-benzoquinol methylase: ubiE.
* Coproporphyrin III => Fe-coproporphyrin III. Fe-coproporphyrin III + 2 H+ <=> Coproporphyrin III + Fe2+ (R11329, EC 4.99.1.9). Catalysed by protoporphyrin/coproporphyrin ferrochelatase: hemH.
* D-Fructose 6-phosphate => D-Mannose 6-phosphate. D-Mannose 6-phosphate <=> D-Fructose 6-phosphate (R00772, EC 5.3.1.8). Catalysed by mannose-6-phosphate isomerase: PFY09_04915, PFY09_10675.
* 7,8-Dihydroneopterin => 6-(Hydroxymethyl)-7,8-dihydropterin. 7,8-Dihydroneopterin <=> Glycolaldehyde + 6-(Hydroxymethyl)-7,8-dihydropterin (R03504, EC 4.1.2.25). Catalysed by 7,8-dihydroneopterin aldolase/epimerase/oxygenase: folB (PFY09_08940).
* 6-(Hydroxymethyl)-7,8-dihydropterin => Dihydropteroate. 6-(Hydroxymethyl)-7,8-dihydropterin + 4-Aminobenzoate <=> Dihydropteroate + H2O (R03066, EC 2.5.1.15). Catalysed by dihydropteroate synthase: folP (PFY09_19760).
* 6-Hydroxymethyl-7,8-dihydropterin diphosphate => Dihydropteroate. 6-Hydroxymethyl-7,8-dihydropterin diphosphate + 4-Aminobenzoate <=> Diphosphate + Dihydropteroate (R03067, EC 2.5.1.15). Catalysed by dihydropteroate synthase: folP.
* Dihydropteroate => Dihydrofolate. ATP + Dihydropteroate + L-Glutamate <=> ADP + Orthophosphate + Dihydrofolate (R02237, EC 6.3.2.12, 6.3.2.17). Catalysed by dihydrofolate synthase / folylpolyglutamate synthase: PFY09_12615.
* UDP-glucose => UDP-glucuronate. UDP-glucose + H2O + 2 NAD+ <=> UDP-glucuronate + 2 NADH + 2 H+ (R00286, EC 1.1.1.22). Catalysed by UDPglucose 6-dehydrogenase: PFY09_14760.
* L-Gulonate => L-Gulono-1,4-lactone. L-Gulono-1,4-lactone + H2O <=> L-Gulonate (R02933, EC 3.1.1.17). Catalysed by gluconolactonase: PFY09_20140.
* 2-Oxo-3-hydroxy-4-phosphobutanoate <=> O-Phospho-4-hydroxy-L-threonine. O-Phospho-4-hydroxy-L-threonine + 2-Oxoglutarate <=> 2-Oxo-3-hydroxy-4-phosphobutanoate + L-Glutamate (R05085, EC 2.6.1.52). Catalysed by phosphoserine aminotransferase: serC (PFY09_01485).
* Pyridoxine phosphate => Pyridoxal phosphate. Pyridoxine phosphate + Oxygen <=> Hydrogen peroxide + Pyridoxal phosphate (R00278, EC 1.4.3.5). Catalysed by pyridoxamine 5'-phosphate oxidase: pdxH (PFY09_08200).
* L-Glutamine => Carbamoyl phosphate. 2 ATP + L-Glutamine + HCO3- + H2O <=> 2 ADP + Orthophosphate + L-Glutamate + Carbamoyl phosphate (R00575, EC 6.3.5.5). Catalysed by carbamoyl-phosphate synthase large subunit: carB (PFY09_00600); carbamoyl-phosphate synthase small subunit: PFY09_00595.
* N-Carbamoyl-L-aspartate => (S)-Dihydroorotate. (S)-Dihydroorotate + H2O <=> N-Carbamoyl-L-aspartate (R01993, EC 3.5.2.3). Catalysed by dihydroorotase: PFY09_15675.
* Orotate + 5-Phospho-alpha-D-ribose 1-diphosphate => Orotidine 5'-phosphate. Orotidine 5'-phosphate + Diphosphate <=> Orotate + 5-Phospho-alpha-D-ribose 1-diphosphate (R01870, EC 2.4.2.10). Catalysed by uridine monophosphate synthetase: pyrF (PFY09_09020).
* Orotidine 5'-phosphate => UMP. Orotidine 5'-phosphate <=> UMP + CO2 (R00965, EC 4.1.1.23). Catalysed by uridine monophosphate synthetase: pyrF.
* GTP => (8S)-3',8-Cyclo-7,8-dihydroguanosine 5'-triphosphate. GTP + S-Adenosyl-L-methionine + Reduced acceptor <=> (8S)-3',8-Cyclo-7,8-dihydroguanosine 5'-triphosphate + 5'-Deoxyadenosine + L-Methionine + Acceptor (R09394, EC 4.1.99.22). Catalysed by GTP 3',8-cyclase: moaA (PFY09_05065).
* 8-Amino-7-(carboxyamino)nonanoate => Dethiobiotin. 8-Amino-7-(carboxyamino)nonanoate + ATP <=> Dethiobiotin + ADP + Orthophosphate (R12934, EC 6.3.3.3). Catalysed by dethiobiotin synthetase: bioD.
* N6-(1,2-Dicarboxyethyl)-AMP => AMP. N6-(1,2-Dicarboxyethyl)-AMP <=> Fumarate + AMP (R01083, EC 4.3.2.2). Catalysed by adenylosuccinate lyase: purB (PFY09_04720).
* UMP <=> UDP. ATP + UMP <=> ADP + UDP (R00158, EC 2.7.4.22). Catalysed by uridylate kinase: pyrH (PFY09_02065).
* GTP => 7,8-Dihydroneopterin 3'-triphosphate. GTP + H2O <=> 7,8-Dihydroneopterin 3'-triphosphate + Formate (R00424, EC 3.5.4.16). Catalysed by GTP cyclohydrolase IA: folE (PFY09_15530).
* 7,8-Dihydroneopterin 3'-triphosphate => 6-Pyruvoyltetrahydropterin. 7,8-Dihydroneopterin 3'-triphosphate <=> 6-Pyruvoyltetrahydropterin + Triphosphate (R04286, EC 4.2.3.12). Catalysed by 6-pyruvoyltetrahydropterin/6-carboxytetrahydropterin synthase: PFY09_08450.
* Tetrahydrofolate <=> THF-L-glutamate. ATP + Tetrahydrofolate + L-Glutamate <=> ADP + Orthophosphate + THF-L-glutamate (R00942, EC 6.3.2.17). Catalysed by dihydrofolate synthase / folylpolyglutamate synthase: PFY09_12615.
* UDP-glucuronate <=> UDP-D-galacturonate (R01385, EC 5.1.3.6). Catalysed by UDP-glucuronate 4-epimerase: PFY09_13530.
* Enzyme N6-(dihydrolipoyl)lysine <=> Enzyme N6-(lipoyl)lysine. Enzyme N6-(dihydrolipoyl)lysine + NAD+ <=> Enzyme N6-(lipoyl)lysine + NADH + H+ (R07618, EC 1.8.1.4). Catalysed by dihydrolipoyl dehydrogenase: lpdA (PFY09_03615), lpdA (PFY09_05245).
* L-Methionine => S-Adenosyl-L-methionine. Orthophosphate + Diphosphate + S-Adenosyl-L-methionine <=> ATP + L-Methionine + H2O (R00177, EC 2.5.1.6). Catalysed by S-adenosylmethionine synthetase: metK (PFY09_11455).
* Nicotinamide => Nicotinate. Nicotinamide + H2O <=> Nicotinate + Ammonia (R01268, EC 3.5.1.19). Catalysed by nicotinamidase/pyrazinamidase: pncA (PFY09_02425).
* Nicotinate => Nicotinate D-ribonucleotide. Nicotinate D-ribonucleotide + Diphosphate + ADP + Orthophosphate <=> Nicotinate + 5-Phospho-alpha-D-ribose 1-diphosphate + ATP + H2O + H+ (R01724, EC 6.3.4.21). Catalysed by nicotinate phosphoribosyltransferase: pncB (PFY09_15005).
* 3-(4-Hydroxyphenyl)pyruvate => Homogentisate. 3-(4-Hydroxyphenyl)pyruvate + Oxygen <=> Homogentisate + CO2 (R02521, EC 1.13.11.27). Catalysed by 4-hydroxyphenylpyruvate dioxygenase: hppD (PFY09_18330).
* THF-polyglutamate <=> THF-polyglutamate. ATP + THF-polyglutamate(n) + L-Glutamate <=> ADP + Orthophosphate + THF-polyglutamate(n+1) (R04241, EC 6.3.2.17). Catalysed by dihydrofolate synthase / folylpolyglutamate synthase: PFY09_12615.

[Other genes on the map]
* folK (PFY09_08695): 2-amino-4-hydroxy-6-hydroxymethyldihydropteridine diphosphokinase [K00950; EC 2.7.6.3]

This pathway is Biosynthesis of cofactors - Chryseobacterium gambrini.
KEGG pathway cgam01240
Class: Pathway map

[Modules complete in this genome]
* Adenine ribonucleotide biosynthesis, IMP => ADP,ATP (M00049)
* NAD biosynthesis, aspartate => quinolinate => NAD (M00115)
* Coenzyme A biosynthesis, pantothenate => CoA (M00120)
* Biotin biosynthesis, pimeloyl-ACP/CoA => biotin (M00123)
* Lipoic acid biosynthesis, plants and bacteria, octanoyl-ACP => dihydrolipoyl-E2/H (M00881)
